Cysteine Biosynthesis (SMP0397970)

Organism: Escherichia coli E24377A
Category: Metabolite Pathway / Metabolic

Description
The pathway of cysteine biosynthesis is a two-step conversion starting from L-serine and yielding L-cysteine. L-serine biosynthesis is shown for context. L-cysteine can also be synthesized from sulfate derivatives. The process through L-serine involves a serine acetyltransferase that produces a O-acetylserine which reacts together with hydrogen sulfide through a cysteine synthase complex in order to produce L-cysteine and acetic acid. Hydrogen sulfide is produced from a sulfate. Sulfate reacts with sulfate adenylyltransferase to produce adenosine phosphosulfate. This compound in turn is phosphorylated through a adenylyl-sulfate kinase into a phosphoadenosine phosphosulfate which in turn reacts with a phosphoadenosine phosphosulfate reductase to produce a sulfite. The sulfite reacts with a sulfite reductase to produce the hydrogen sulfide. This pathway shows the second step of cysteine biosynthesis (at genetic level). Both cysteine synthase isozymes undergo the positive control by the cysteine-responsive transcription factor CysB. Only cysteine synthase A (CysK) forms a complex with serine acetyltransferase and it is the only cysteine synthase that is required for cell viability with cysteine-free medium. Cysteine synthases may also work as the sulfur scavenging systemfor sulfur starvation by taking sulfur off of L-cysteine.

References
PMID 3017965, PMID 9278503, PMID 16738553, PMID 3518706, PMID 8706854, PMID 8905232, PMID 2997734, PMID 7610040, PMID 3309158, PMID 2108679, PMID 8041620, PMID 2188958, PMID 9205837, PMID 3062311, PMID 3290198, PMID 2550423, PMID 2670946, PMID 1316900